model_Cparapsilosis_Clean (Jeong-Ih-Shin/polymicrobial-otitis-gem): Streptomycin biosynthesis
Organism: an organism or community that the file does not name
4 reactions and 6 genes.

1. D-Glucose 1-phosphate <=> D-Glucose 6-phosphate, EC 5.4.2.2, 5.4.2.5
   C00103_D-Glucose 1-phosphate ⇌ C00092_D-Glucose 6-phosphate  (cytoplasmic)
   Genes: CPAR2_800220 or CPAR2_807930

2. D-Glucose 6-phosphate <=> 1D-myo-Inositol 3-phosphate, EC 5.5.1.4
   C00092_D-Glucose 6-phosphate ⇌ C04006_1D-myo-Inositol 3-phosphate  (cytoplasmic)
   Genes: CPAR2_200650

3. 1D-myo-Inositol 3-phosphate + H2O => myo-Inositol + Orthophosphate, EC 3.1.3.25
   C04006_1D-myo-Inositol 3-phosphate + C00001 → C00009_Orthophosphate + C00137_myo-Inositol  (cytoplasmic)

4. ATP + D-Glucose => ADP + D-Glucose 6-phosphate, EC 2.7.1.2, 2.7.1.1
   C00002_ATP + C00031_D-Glucose → C00008_ADP + C00092_D-Glucose 6-phosphate  (cytoplasmic)
   Genes: CPAR2_700080 or CPAR2_204260 or CPAR2_206020